Lysine metabolism in Saccharomyces cerevisiae S288C
Subsystem of iFF708 (Sophlechim/Modelagem-in-silico-de-plataformas-microbianas-em-escala-gen-mica), a genome-scale metabolic model of Saccharomyces cerevisiae S288C. It holds 9 reactions and 5 genes.

reaction | equation | compartment | EC | gene rule | PMID
2-methylcitrate dehydratase | homocitrate_C7H10O7 ⇌ but-1-ene-1,2,4-tricarboxylate_C7H8O6 | mitochondrion | 4.2.1.79 | - | -
Homoaconitase, mitochondrial | homoisocitrate_C7H10O7 ⇌ but-1-ene-1,2,4-tricarboxylate_C7H8O6 | mitochondrion | 4.2.1.36 | LYS4 | -
Homoisocitrate dehydrogenase, mitochondrial | homoisocitrate_C7H10O7 + NAD(+)_C21H27N7O14P2 ⇌ CO2_CO2 + NADH_C21H29N7O14P2 + 2-oxoadipate_C6H8O5 | mitochondrion | 1.1.1.87 | LYS12 | -
Non-enzymatic reaction | oxaloglutarate_C7H8O7 ⇌ CO2_CO2 + 2-oxoadipate_C6H8O5 | mitochondrion | - | - | -
2-aminoadipate transaminase | L-glutamate_C5H9NO4 + 2-oxoadipate_C6H8O5 ⇌ L-2-aminoadipate_C6H11NO4 + 2-oxoglutarate_C5H6O5 | cytosol | 2.6.1.39 | - | -
L-aminoadipate-semialdehyde dehydrogenase | L-2-aminoadipate_C6H11NO4 + NADH_C21H29N7O14P2 + ATP_C10H16N5O13P3 → diphosphate_H4O7P2 + NAD(+)_C21H27N7O14P2 + AMP_C10H14N5O7P + L-2-aminoadipate 6-semialdehyde_C6H11NO3 | cytosol | 1.2.1.31 | LYS2 | -
Saccharopine dehydrogenase [NADP+, L-glutamate-forming] | NADPH_C21H30N7O17P3 + L-glutamate_C5H9NO4 + L-2-aminoadipate 6-semialdehyde_C6H11NO3 ⇌ NADP(+)_C21H28N7O17P3 + L-saccharopine_C11H20N2O6 | cytosol | 1.5.1.10 | LYS9 | -
Saccharopine dehydrogenase [NAD+, L-lysine-forming] | L-saccharopine_C11H20N2O6 + NAD(+)_C21H27N7O14P2 ⇌ L-lysine_C6H14N2O2 + NADH_C21H29N7O14P2 + 2-oxoglutarate_C5H6O5 | cytosol | 1.5.1.7 | LYS1 | -
L-aminoadipate-semialdehyde dehydrogenase | NADPH_C21H30N7O17P3 + L-2-aminoadipate_C6H11NO4 + ATP_C10H16N5O13P3 → diphosphate_H4O7P2 + NADP(+)_C21H28N7O17P3 + AMP_C10H14N5O7P + L-2-aminoadipate 6-semialdehyde_C6H11NO3 | cytosol | 1.2.1.31 | LYS2 | -